Path2Models BMID000000140570: Purine metabolism
Organism: Sphingobium japonicum (strain NBRC 101211 / UT26S)
83 reactions and 122 genes.
The model assigns no subsystems; reactions are grouped by the KEGG pathway of their KEGG reaction, so a group may be only a fragment of its pathway. Arrows are two-way because the pipeline did not curate directions.

reaction | equation | compartment | EC | gene rule | PMID
ATP:pyruvate 2-O-phosphotransferase | pyruvate + ATP <-> H(+) + ADP + phosphoenolpyruvate | intracellular | 2.7.1.40 | SJA_C1_33520 or SJA_C1_25500 or MetaCyc_GHEL_3407_MONOMER | -
GTP:pyruvate 2-O-phosphotransferase | H(+) + pyruvate + GTP <-> H(+) + GDP(2-) + phosphoenolpyruvate | intracellular | 2.7.1.40 | SJA_C1_33520 or SJA_C1_25500 | -
2'-Deoxyguanosine 5'-diphosphate:oxidized-thioredoxin 2'-oxidoreductase | thioredoxin + GDP(2-) <-> thioredoxin disulfide + H2O + dGDP | intracellular | 1.17.4.1 | SJA_C1_32220 or SJA_C1_32240 | -
ATP:dGMP phosphotransferase | dGDP + ADP <-> ATP + dGMP(2-) | intracellular | 2.7.4.12, 2.7.4.8 | SJA_C1_15600 | -
2'-Deoxyguanosine 5'-monophosphate phosphohydrolase | H2O + dGMP(2-) <-> 2'-deoxyguanosine + phosphate | intracellular | 3.1.3.2, 3.1.3.31, 3.1.3.5, 3.1.3.6, 3.6.1.11 | SJA_C1_12690 | -
dGTP triphosphohydrolase | H2O + dGTP(3-) <-> H(+) + triphosphate(4-) + 2'-deoxyguanosine | intracellular | 3.1.5.1 | SJA_C1_27830 or MetaCyc_GHEL_2834_MONOMER | -
ATP:deoxyguanosine 5'-phosphotransferase | H(+) + dGMP(2-) + ADP <-> ATP + 2'-deoxyguanosine | intracellular | 2.7.1.113, 2.7.1.74 | SJA_C1_12690 | -
2'-Deoxyguanosine 5'-triphosphate diphosphohydrolase | H2O + dGTP(3-) <-> H(+) + diphosphate(3-) + dGMP(2-) | intracellular | 3.5.4.25, 3.6.1.-, 3.6.1.19, 3.6.1.23, 3.6.1.55, 3.6.1.56 | SJA_C1_10650 | -
5-phosphoribosylamine:diphosphate phospho-alpha-D-ribosyltransferase (glutamate-amidating) | H2O + L-glutamine zwitterion + 5-phosphoribosyl diphosphate <-> diphosphate(3-) + 5-phosphonato-D-ribosylaminium(1-) + L-glutamate | intracellular | 2.4.2.14 | SJA_C1_17540 or MetaCyc_GHEL_2695_MONOMER or MetaCyc_GHEL_1781_MONOMER | -
Xanthosine-5'-phosphate:L-glutamine amido-ligase (AMP-forming) | H2O + 5'-xanthylate(2-) + ATP + L-glutamine zwitterion <-> 2 H(+) + diphosphate(3-) + GMP(3-) + AMP + L-glutamate | intracellular | 6.3.4.1, 6.3.5.2 | SJA_C1_05730 or SJA_C1_23160 or MetaCyc_GHEL_584_MONOMER | -
5'-Phosphoribosylformylglycinamide:L-glutamine amido-ligase (ADP-forming) | H2O + ATP + L-glutamine zwitterion + N(2)-formyl-N(1)-(5-phospho-D-ribosyl)glycinamide(2-) <-> H(+) + 2-(Formamido)-N1-(5-prime-phosphoribosyl)acetamidine + ADP + L-glutamate + phosphate | intracellular | 6.3.5.3 | SJA_C1_14670 or SJA_C1_14680 or SJA_C1_33460 or MetaCyc_GHEL_1490_MONOMER or MetaCyc_GHEL_1489_MONOMER or MetaCyc_GHEL_3401_MONOMER | -
2-(Formamido)-N1-(5-phosphoribosyl)acetamidine cyclo-ligase (ADP-forming) | H(+) + ATP + 2-(Formamido)-N1-(5-prime-phosphoribosyl)acetamidine <-> H(+) + 5-amino-1-(5-phosphonato-D-ribosyl)imidazol-3-ium + ADP + phosphate | intracellular | 6.3.3.1 | SJA_C1_29070 or MetaCyc_GHEL_2958_MONOMER | -
5-amino-1-(5-phospho-D-ribosyl)imidazole:carbon-dioxide ligase (ADP-forming) | 2 H(+) + 5-carboxylatoamino-1-(5-O-phosphonato-D-ribosyl)imidazole(3-) + ADP + phosphate <-> ATP + 5-amino-1-(5-phosphonato-D-ribosyl)imidazol-3-ium + bicarbonate | intracellular | 6.3.4.18 | SJA_C1_22940 or MetaCyc_GHEL_2337_MONOMER | -
1-(5-phospho-D-ribosyl)-5-amino-4-imidazolecarboxylate carboxy-lyase | 2 H(+) + 5-amino-1-(5-phosphonato-D-ribosyl)imidazole-4-carboxylate <-> CO(2) + 5-amino-1-(5-phosphonato-D-ribosyl)imidazol-3-ium | intracellular | 4.1.1.21 | MetaCyc_GHEL_2337_MONOMER or MetaCyc_GHEL_2338_MONOMER | -
Urea amidohydrolase | 2 H(+) + urea + H2O <-> CO(2) + 2 NH4(+) | intracellular | 3.5.1.5 | SJA_C1_09390 or SJA_C1_09400 or SJA_C1_09410 or MetaCyc_GHEL_954_MONOMER or MetaCyc_GHEL_955_MONOMER or MetaCyc_GHEL_956_MONOMER | -
ATP:carbamate phosphotransferase | 2 H(+) + carbamoyl phosphate(2-) + ADP <-> CO(2) + NH4(+) + ATP | intracellular | 2.7.2.2 | - | -
Xanthosine-5'-phosphate:ammonia ligase (AMP-forming) | 2 H(+) + diphosphate(3-) + GMP(3-) + AMP <-> NH4(+) + 5'-xanthylate(2-) + ATP | intracellular | 6.3.4.1, 6.3.5.2 | SJA_C1_05730 or SJA_C1_23160 or MetaCyc_GHEL_584_MONOMER | -
IMP:NAD+ oxidoreductase | H(+) + NADH(2-) + 5'-xanthylate(2-) <-> IMP(2-) + H2O + NAD(+) | intracellular | 1.1.1.205 | SJA_C1_25600 or MetaCyc_GHEL_2608_MONOMER | -
IMP:L-aspartate ligase (GDP-forming) | H(+) + IMP(2-) + L-aspartate(1-) + GTP <-> 2 H(+) + GDP(2-) + N(6)-(1,2-dicarboxylatoethyl)-AMP(4-) + phosphate | intracellular | 6.3.4.4 | SJA_C1_01810 or MetaCyc_GHEL_188_MONOMER | -
N6-(1,2-dicarboxyethyl)AMP AMP-lyase (fumarate-forming) | AMP + fumarate(2-) <-> N(6)-(1,2-dicarboxylatoethyl)-AMP(4-) | intracellular | 4.3.2.2 | SJA_C1_12940 or MetaCyc_GHEL_1311_MONOMER | -
ATP:GMP phosphotransferase | H(+) + GMP(3-) + ATP <-> GDP(2-) + ADP | intracellular | 2.7.4.8 | SJA_C1_15600 or MetaCyc_GHEL_1583_MONOMER | -
polyribonucleotide:phosphate guanylyltransferase | A 3'-phosphopolynucleotide + phosphate <-> GDP(2-) + A 3'-phosphopolynucleotide | intracellular | 2.7.7.8 | SJA_C1_16260 | -
polyribonucleotide:phosphate adenylyltransferase | A 3'-phosphopolynucleotide + phosphate <-> A 3'-phosphopolynucleotide + ADP | intracellular | 2.7.7.8 | SJA_C1_16260 | -
ATP:polynucleotide adenylyltransferase | ATP + A 3'-phosphopolynucleotide <-> diphosphate(3-) + A 3'-phosphopolynucleotide | intracellular | 2.7.7.19, 2.7.7.48, 2.7.7.6 | SJA_C1_05790 or SJA_C1_07210 or SJA_C1_10130 or SJA_C1_10140 | -
GTP:RNA guanylyltransferase (DNA-directed) | A 3'-phosphopolynucleotide + GTP <-> diphosphate(3-) + A 3'-phosphopolynucleotide | intracellular | 2.7.7.48, 2.7.7.6 | SJA_C1_05790 or SJA_C1_07210 or SJA_C1_10130 or SJA_C1_10140 | -
ATP diphosphate-lyase (cyclizing; 3',5'-cyclic-AMP-forming) | ATP <-> diphosphate(3-) + 3',5'-cyclic AMP(1-) | intracellular | 4.6.1.1 | SJA_C2_03020 or MetaCyc_GHEL_3898_MONOMER | -
Deoxyadenosine 5'-triphosphate:DNA deoxynucleotidyltransferase (DNA-directed) | diphosphate(3-) + DNA <-> dATP + DNA | intracellular | 2.7.7.7 | SJA_C1_00050 or SJA_C1_00400 or SJA_C1_09100 or SJA_C1_16610 or SJA_C1_17390 or SJA_C1_21710 or SJA_C1_25510 or SJA_C1_33240 | -
ATP:dADP phosphotransferase | ATP + dADP <-> dATP + ADP | intracellular | 2.7.4.6 | SJA_C1_25500 or SJA_C1_33520 or MetaCyc_GHEL_2598_MONOMER | -
dATP:pyruvate 2-O-phosphotransferase | pyruvate + dATP <-> H(+) + dADP + phosphoenolpyruvate | intracellular | 2.7.1.40 | SJA_C1_33520 or SJA_C1_25500 | -
2'-Deoxyadenosine 5'-diphosphate:oxidized-thioredoxin 2'-oxidoreductase | thioredoxin + ADP <-> thioredoxin disulfide + H2O + dADP | intracellular | 1.17.4.1 | SJA_C1_32220 or SJA_C1_32240 or MetaCyc_GHEL_3277_MONOMER or MetaCyc_GHEL_3279_MONOMER | -
ATP:dAMP phosphotransferase | dADP + ADP <-> ATP + dAMP | intracellular | 2.7.4.11, 2.7.4.3 | SJA_C1_06480 | -
2'-Deoxyadenosine 5'-monophosphate phosphohydrolase | H2O + dAMP <-> 2'-deoxyadenosine + phosphate | intracellular | 3.1.3.5 | SJA_C1_12690 | -
ATP:deoxyadenosine 5'-phosphotransferase | H(+) + dAMP + ADP <-> ATP + 2'-deoxyadenosine | intracellular | 2.7.1.74, 2.7.1.76 | SJA_C1_12690 | -
dGTP:pyruvate 2-O-phosphotransferase | pyruvate + dGTP(3-) <-> H(+) + dGDP + phosphoenolpyruvate | intracellular | 2.7.1.40 | SJA_C1_33520 or SJA_C1_25500 | -
ATP:dGDP phosphotransferase | H(+) + ATP + dGDP <-> dGTP(3-) + ADP | intracellular | 2.7.4.6 | SJA_C1_25500 or SJA_C1_33520 or MetaCyc_GHEL_2598_MONOMER | -
Deoxyguanosine 5'-triphosphate:DNA deoxynucleotidyltransferase (DNA-directed) | diphosphate(3-) + DNA <-> dGTP(3-) + DNA | intracellular | 2.7.7.7 | SJA_C1_00050 or SJA_C1_00400 or SJA_C1_09100 or SJA_C1_16610 or SJA_C1_17390 or SJA_C1_21710 or SJA_C1_25510 or SJA_C1_33240 | -
AMP:diphosphate phospho-D-ribosyltransferase | adenine + 5-phosphoribosyl diphosphate <-> diphosphate(3-) + AMP | intracellular | 2.4.2.7, 2.4.2.8 | SJA_C1_30500 or MetaCyc_GHEL_3102_MONOMER | -
ATP:sulfate adenylyltransferase | H(+) + ATP + sulfate <-> diphosphate(3-) + adenosine 5'-phosphosulfate | intracellular | 2.7.7.4 | SJA_C2_00580 or SJA_C2_00590 or MetaCyc_GHEL_3645_MONOMER | -
ATP:adenylylsulfate 3'-phosphotransferase | H(+) + 3'-phosphoadenosine-5'-phosphosulfate + ADP <-> adenosine 5'-phosphosulfate + ATP | intracellular | 2.7.1.25 | SJA_C2_00580 or SJA_C2_00570 or MetaCyc_GHEL_3644_MONOMER | -
Inosine 5'-triphosphate pyrophosphohydrolase | H2O + ITP(3-) <-> H(+) + diphosphate(3-) + IMP(2-) | intracellular | 3.6.1.-, 3.6.1.19, 3.6.1.8 | SJA_C1_16680 or SJA_C1_10650 | -
Inosine 5'-monophosphate phosphohydrolase | inosine + phosphate <-> IMP(2-) + H2O | intracellular | 3.1.3.1, 3.1.3.31, 3.1.3.5 | SJA_C1_12690 | -
IMP 1,2-hydrolase (decyclizing) | IMP(2-) + H2O <-> 5-formamido-1-(5-phospho-D-ribosyl)imidazole-4-carboxamide(2-) | intracellular | 2.1.2.3, 3.5.4.10 | SJA_C1_03000 or MetaCyc_GHEL_310_MONOMER | -
10-Formyltetrahydrofolate:5'-phosphoribosyl-5-amino-4-imidazolecarboxamide formyltransferase | 10-formyltetrahydrofolate(2-) + 5-amino-1-(5-phospho-D-ribosyl)imidazole-4-carboxamide(2-) <-> 5-formamido-1-(5-phospho-D-ribosyl)imidazole-4-carboxamide(2-) + (6S)-5,6,7,8-tetrahydrofolate | intracellular | 2.1.2.3 | SJA_C1_03000 or SJA_C1_29080 or MetaCyc_GHEL_310_MONOMER | -
5-formaminoimidazole-4-carboxamide-1-beta-D-ribofuranosyl 5'-monophosphate synthetase | ATP + 5-amino-1-(5-phospho-D-ribosyl)imidazole-4-carboxamide(2-) + formate <-> 5-formamido-1-(5-phospho-D-ribosyl)imidazole-4-carboxamide(2-) + ADP + phosphate | intracellular | 6.3.4.- | SJA_C1_03000 | -
10-Formyltetrahydrofolate:5'-phosphoribosylglycinamide formyltransferase | H(+) + N(2)-formyl-N(1)-(5-phospho-D-ribosyl)glycinamide(2-) + (6S)-5,6,7,8-tetrahydrofolate <-> 10-formyltetrahydrofolate(2-) + N(1)-(5-phospho-D-ribosyl)glycinamide(1-) | intracellular | 2.1.2.2 | SJA_C1_29080 or SJA_C1_03000 or MetaCyc_GHEL_2959_MONOMER | -
5-Phospho-D-ribosylamine:glycine ligase (ADP-forming) | H(+) + N(1)-(5-phospho-D-ribosyl)glycinamide(1-) + ADP + phosphate <-> glycine + ATP + 5-phosphonato-D-ribosylaminium(1-) | intracellular | 6.3.4.13 | SJA_C1_34470 or MetaCyc_GHEL_3503_MONOMER | -
GTP diphosphohydrolase (diphosphate-forming) | H2O + GTP <-> H(+) + diphosphate(3-) + GMP(3-) | intracellular | 3.5.4.25, 3.6.1.19, 3.6.1.55, 3.6.1.8, 3.6.1.9 | SJA_C1_16680 or SJA_C1_10650 | -
Guanosine 5'-monophosphate phosphohydrolase | guanosine + phosphate <-> GMP(3-) + H2O | intracellular | 3.1.3.1, 3.1.3.2, 3.1.3.25, 3.1.3.31, 3.1.3.5, 3.1.3.6, 3.6.1.11 | SJA_C1_12690 | -
GMP:diphosphate 5-phospho-alpha-D-ribosyltransferase | guanine + 5-phosphoribosyl diphosphate <-> diphosphate(3-) + GMP(3-) | intracellular | 2.4.2.22, 2.4.2.7, 2.4.2.8 | SJA_C1_30500 | -
XTP pyrophosphohydrolase | H(+) + diphosphate(3-) + 5'-xanthylate(2-) <-> XTP(3-) + H2O | intracellular | 3.6.1.-, 3.6.1.19 | SJA_C1_10650 | -
ATP diphosphohydrolase (diphosphate-forming) | H2O + ATP <-> H(+) + diphosphate(3-) + AMP | intracellular | 3.6.1.8, 6.5.1.1, 6.5.1.3 | SJA_C1_16680 | -
2'-Deoxyinosine-5'-triphosphate pyrophosphohydrolase | dITP + H2O <-> H(+) + diphosphate(3-) + dIMP | intracellular | 3.6.1.-, 3.6.1.19 | SJA_C1_10650 | -
GTP diphosphate-lyase (cyclizing; 3',5'-cyclic-GMP-forming) | diphosphate(3-) + 3',5'-cyclic GMP(1-) <-> GTP | intracellular | 4.6.1.1, 4.6.1.2 | SJA_C2_03020 | -
1-(5'-Phosphoribosyl)-5-amino-4-imidazolecarboxamide:pyrophosphate phosphoribosyltransferase | 5-phosphoribosyl diphosphate + 5-amino-4-imidazolecarboxyamide <-> diphosphate(3-) + 5-amino-1-(5-phospho-D-ribosyl)imidazole-4-carboxamide(2-) | intracellular | 2.4.2.7 | SJA_C1_30500 | -
1-(5'-Phosphoribosyl)-5-amino-4-(N-succinocarboxamide)-imidazole AMP-lyase | (2S)-2-[5-amino-1-(5-O-phosphonato-beta-D-ribosyl)imidazole-4-carboxamido]succinate <-> 5-amino-1-(5-phospho-D-ribosyl)imidazole-4-carboxamide(2-) + fumarate(2-) | intracellular | 4.3.2.2 | SJA_C1_12940 or MetaCyc_GHEL_1311_MONOMER | -
guanosine-3',5'-bis(diphosphate) 3'-diphosphohydrolase | H(+) + guanosine 3',5'-bis(diphosphate) + H2O <-> diphosphate(3-) + GDP(2-) | intracellular | 3.1.7.2 | MetaCyc_GHEL_2981_MONOMER | -
ATP:GDP phosphotransferase | H(+) + GTP + ADP <-> ATP + GDP(2-) | intracellular | 2.7.4.6, 2.7.4.8 | SJA_C1_25500 or SJA_C1_33520 | -
GTP phosphohydrolase | H(+) + H2O + GTP <-> H(+) + GDP(2-) + phosphate | intracellular | 3.6.1.15, 3.6.1.3, 3.6.1.5, 3.6.5.-, 3.6.5.1, 3.6.5.2, 3.6.5.3, 3.6.5.4, 3.6.5.5, 3.6.5.6, 3.6.5.n1 | MetaCyc_GHEL_637_MONOMER or MetaCyc_GHEL_1020_MONOMER or MetaCyc_GHEL_1816_MONOMER or MetaCyc_GHEL_2803_MONOMER | -
hypoxanthine:NAD+ oxidoreductase | H2O + hypoxanthine + NAD(+) <-> H(+) + NADH(2-) + 9H-xanthine | intracellular | 1.1.1.204, 1.17.1.4 | SJA_C1_33640 or SJA_C1_33650 or SJA_C1_33660 or MetaCyc_GHEL_3419_MONOMER or MetaCyc_GHEL_3420_MONOMER or MetaCyc_GHEL_3421_MONOMER | -
xanthine:NAD+ oxidoreductase | H(+) + NADH(2-) + 7,9-dihydro-1H-purine-2,6,8(3H)-trione <-> 9H-xanthine + H2O + NAD(+) | intracellular | 1.1.1.204, 1.17.1.4 | SJA_C1_33640 or SJA_C1_33650 or SJA_C1_33660 | -
Hypoxanthine:oxygen oxidoreductase | H2O + hypoxanthine + dioxygen <-> 9H-xanthine + hydrogen peroxide | intracellular | 1.17.1.4, 1.17.3.2, 1.2.3.11 | SJA_C1_33640 or SJA_C1_33650 or SJA_C1_33660 | -
Xanthine:oxygen oxidoreductase | hydrogen peroxide + 7,9-dihydro-1H-purine-2,6,8(3H)-trione <-> 9H-xanthine + H2O + dioxygen | intracellular | 1.17.3.2 | SJA_C1_33640 or SJA_C1_33650 or SJA_C1_33660 | -
Xanthosine:orthophosphate ribosyltransferase | 9H-xanthine + alpha-D-ribose 1-phosphate(2-) <-> xanthosine + phosphate | intracellular | 2.4.2.-, 2.4.2.1 | - | -
Xanthosine 5'-phosphate phosphohydrolase | H2O + 5'-xanthylate(2-) <-> xanthosine + phosphate | intracellular | 3.1.3.5 | SJA_C1_12690 | -
ATP:D-ribose-5-phosphate diphosphotransferase | H(+) + AMP + 5-phosphoribosyl diphosphate <-> ATP + D-ribose 5-phosphate | intracellular | 2.7.6.1 | SJA_C1_03220 or SJA_C1_04790 or SJA_C1_25930 or MetaCyc_GHEL_332_MONOMER or MetaCyc_GHEL_490_MONOMER or MetaCyc_GHEL_2641_MONOMER | -
D-Ribose 1,5-phosphomutase | alpha-D-ribose 1-phosphate(2-) <-> D-ribose 5-phosphate | intracellular | 5.4.2.2, 5.4.2.7 | SJA_C1_17850 | -
AMP phosphoribohydrolase | adenine + D-ribose 5-phosphate <-> AMP + H2O | intracellular | 3.2.2.4 | SJA_C1_16870 or MetaCyc_GHEL_1713_MONOMER | -
ADP-ribose ribophosphohydrolase | H2O + ADP-D-ribose <-> 2 H(+) + AMP + D-ribose 5-phosphate | intracellular | 3.6.1.-, 3.6.1.13, 3.6.1.21, 3.6.1.53 | SJA_C1_10360 | -
1-(5-Phosphoribosyl)-5-amino-4-carboxyimidazole:L-aspartate ligase (ADP-forming) | H(+) + (2S)-2-[5-amino-1-(5-O-phosphonato-beta-D-ribosyl)imidazole-4-carboxamido]succinate + ADP + phosphate <-> ATP + L-aspartate(1-) + 5-amino-1-(5-phosphonato-D-ribosyl)imidazole-4-carboxylate | intracellular | 6.3.2.6 | SJA_C1_14700 or MetaCyc_GHEL_1492_MONOMER | -
5-carboxyamino-1-(5-phospho-D-ribosyl)imidazole carboxymutase | 5-amino-1-(5-phosphonato-D-ribosyl)imidazole-4-carboxylate <-> 5-carboxylatoamino-1-(5-O-phosphonato-D-ribosyl)imidazole(3-) | intracellular | 5.4.99.18 | SJA_C1_22950 or MetaCyc_GHEL_2338_MONOMER | -
ATP:ADP phosphatransferase | ATP + ADP <-> ATP + ADP | intracellular | 2.4.2.12, 2.7.4.6, 3.6.4.10 | SJA_C1_25500 or SJA_C1_33520 | -
ATP:AMP phosphotransferase | AMP + ATP <-> 2 ADP | intracellular | 2.7.4.3 | SJA_C1_06480 or MetaCyc_GHEL_660_MONOMER | -
ATP:IDP phosphotransferase | H(+) + ATP + IDP <-> ITP(3-) + ADP | intracellular | 2.7.4.6 | SJA_C1_25500 | -
Allantoin amidohydrolase | H2O + Allantoin <-> H(+) + allantoate | intracellular | 3.5.2.5 | SJA_C1_32640 or MetaCyc_GHEL_3319_MONOMER | -
Allantoate amidinohydrolase | H2O + allantoate <-> urea + (-)-ureidoglycolate | intracellular | 3.5.3.4 | - | -
guanosine 3'-diphosphate 5'-triphosphate 5'-phosphohydrolase | 2 H(+) + guanosine 3',5'-bis(diphosphate) + phosphate <-> H(+) + guanosine 3'-diphosphate 5'-triphosphate + H2O | intracellular | 3.6.1.11, 3.6.1.40 | SJA_C1_05910 or SJA_C1_29020 or MetaCyc_GHEL_603_MONOMER | -
ATP:GTP 3'-diphosphotransferase | H(+) + AMP + guanosine 3'-diphosphate 5'-triphosphate <-> ATP + GTP | intracellular | 2.7.6.5 | SJA_C1_29300 or MetaCyc_GHEL_2981_MONOMER | -
ATP phosphohydrolase | H2O + ATP <-> H(+) + ADP + phosphate | intracellular | 3.6.3.6 | SJA_C1_16680 or MetaCyc_GHEL_2513_MONOMER or MetaCyc_GHEL_3433_MONOMER or MetaCyc_GHEL_2183_MONOMER or MetaCyc_GHEL_3790_MONOMER or MetaCyc_GHEL_4140_MONOMER or MetaCyc_GHEL_723_MONOMER or MetaCyc_GHEL_1020_MONOMER or MetaCyc_GHEL_1038_MONOMER or MetaCyc_GHEL_1273_MONOMER or MetaCyc_GHEL_1516_MONOMER or MetaCyc_GHEL_1671_MONOMER or MetaCyc_GHEL_1952_MONOMER or MetaCyc_GHEL_2289_MONOMER or MetaCyc_GHEL_2481_MONOMER or MetaCyc_GHEL_2551_MONOMER or MetaCyc_GHEL_2956_MONOMER or MetaCyc_GHEL_3256_MONOMER or MetaCyc_GHEL_3280_MONOMER or MetaCyc_GHEL_3414_MONOMER | -
ATP:dIDP phosphotransferase | dIDP + ATP <-> dITP + ADP | intracellular | 2.7.4.6 | SJA_C1_25500 | -
ATP:adenosine 5'-phosphotransferase | H(+) + AMP + ADP <-> adenosine + ATP | intracellular | 2.7.1.20, 2.7.1.74 | SJA_C1_12690 | -
Adenosine 5'-monophosphate phosphohydrolase | adenosine + phosphate <-> AMP + H2O | intracellular | 3.1.3.1, 3.1.3.2, 3.1.3.31, 3.1.3.5, 3.1.3.6, 3.6.1.11, 3.6.1.5, 3.6.1.9 | SJA_C1_12690 | -
Adenosine:phosphate alpha-D-ribosyltransferase | adenosine + phosphate <-> adenine + alpha-D-ribose 1-phosphate(2-) | intracellular | 2.4.2.1, 2.4.2.28 | - | -
guanosine:phosphate alpha-D-ribosyltransferase | guanine + alpha-D-ribose 1-phosphate(2-) <-> guanosine + phosphate | intracellular | 2.4.2.1, 2.4.2.15 | - | -

Genes: SJA_C1_33520, SJA_C1_25500, MetaCyc_GHEL_3407_MONOMER, SJA_C1_03220, SJA_C1_04790, SJA_C1_25930, MetaCyc_GHEL_332_MONOMER, MetaCyc_GHEL_490_MONOMER, MetaCyc_GHEL_2641_MONOMER, SJA_C1_17850, SJA_C1_32220, SJA_C1_32240, SJA_C1_17540, MetaCyc_GHEL_2695_MONOMER, MetaCyc_GHEL_1781_MONOMER, SJA_C1_34470, MetaCyc_GHEL_3503_MONOMER, SJA_C1_29080, SJA_C1_03000, MetaCyc_GHEL_2959_MONOMER, SJA_C1_29070, MetaCyc_GHEL_2958_MONOMER, MetaCyc_GHEL_310_MONOMER, SJA_C1_12940, MetaCyc_GHEL_1311_MONOMER, SJA_C1_14700, MetaCyc_GHEL_1492_MONOMER, SJA_C1_16260, SJA_C2_03020, MetaCyc_GHEL_3898_MONOMER, SJA_C1_05790, SJA_C1_07210, SJA_C1_10130, SJA_C1_10140, SJA_C1_00050, SJA_C1_00400, SJA_C1_09100, SJA_C1_16610, SJA_C1_17390, SJA_C1_21710, SJA_C1_25510, SJA_C1_33240, MetaCyc_GHEL_2598_MONOMER, MetaCyc_GHEL_3277_MONOMER, MetaCyc_GHEL_3279_MONOMER, SJA_C1_06480, MetaCyc_GHEL_660_MONOMER, SJA_C1_01810, MetaCyc_GHEL_188_MONOMER, SJA_C1_12690, SJA_C1_30500, MetaCyc_GHEL_3102_MONOMER, SJA_C1_16870, MetaCyc_GHEL_1713_MONOMER, SJA_C1_25600, MetaCyc_GHEL_2608_MONOMER, SJA_C1_05730, SJA_C1_23160, MetaCyc_GHEL_584_MONOMER, SJA_C1_15600, MetaCyc_GHEL_1583_MONOMER, SJA_C1_32640, MetaCyc_GHEL_3319_MONOMER, SJA_C1_09390, SJA_C1_09400, SJA_C1_09410, MetaCyc_GHEL_954_MONOMER, MetaCyc_GHEL_955_MONOMER, MetaCyc_GHEL_956_MONOMER, SJA_C1_05910, SJA_C1_29020, MetaCyc_GHEL_603_MONOMER, SJA_C1_29300, MetaCyc_GHEL_2981_MONOMER, SJA_C2_00580, SJA_C2_00590, MetaCyc_GHEL_3645_MONOMER, SJA_C2_00570, MetaCyc_GHEL_3644_MONOMER, SJA_C1_33640, SJA_C1_33650, SJA_C1_33660, MetaCyc_GHEL_3419_MONOMER, MetaCyc_GHEL_3420_MONOMER, MetaCyc_GHEL_3421_MONOMER, SJA_C1_14670, SJA_C1_14680, SJA_C1_33460, MetaCyc_GHEL_1490_MONOMER, MetaCyc_GHEL_1489_MONOMER, MetaCyc_GHEL_3401_MONOMER, SJA_C1_16680, SJA_C1_10650, SJA_C1_27830, MetaCyc_GHEL_2834_MONOMER, MetaCyc_GHEL_2513_MONOMER, MetaCyc_GHEL_3433_MONOMER, MetaCyc_GHEL_2183_MONOMER, MetaCyc_GHEL_3790_MONOMER, MetaCyc_GHEL_4140_MONOMER, MetaCyc_GHEL_723_MONOMER, MetaCyc_GHEL_1020_MONOMER, MetaCyc_GHEL_1038_MONOMER, MetaCyc_GHEL_1273_MONOMER, MetaCyc_GHEL_1516_MONOMER, MetaCyc_GHEL_1671_MONOMER, MetaCyc_GHEL_1952_MONOMER, MetaCyc_GHEL_2289_MONOMER, MetaCyc_GHEL_2481_MONOMER, MetaCyc_GHEL_2551_MONOMER, MetaCyc_GHEL_2956_MONOMER, MetaCyc_GHEL_3256_MONOMER, MetaCyc_GHEL_3280_MONOMER, MetaCyc_GHEL_3414_MONOMER, SJA_C1_10360, SJA_C1_22940, MetaCyc_GHEL_2337_MONOMER, SJA_C1_22950, MetaCyc_GHEL_2338_MONOMER, MetaCyc_GHEL_637_MONOMER, MetaCyc_GHEL_1816_MONOMER, MetaCyc_GHEL_2803_MONOMER